Cardiolipin Biosynthesis CL(13:0/i-16:0/18:2(9Z,11Z)/i-21:0) (SMP0272459)

Organism: Mus musculus
Category: Metabolite Pathway / Metabolic

Description:
Cardiolipin (CL) is an important component of the inner mitochondrial membrane where it constitutes about 20% of the total lipid composition. It is essential for the optimal function of numerous enzymes that are involved in mitochondrial energy metabolism (Wikipedia). Cardiolipin biosynthesis occurs mainly in the mitochondria, but there also exists an alternative synthesis route for CDP-diacylglycerol that takes place in the endoplasmic reticulum. This second route may supplement this pathway. All membrane-localized enzymes are coloured dark green in the image. First, dihydroxyacetone phosphate (or glycerone phosphate) from glycolysis is used by the cytosolic enzyme glycerol-3-phosphate dehydrogenase [NAD(+)] to synthesize sn-glycerol 3-phosphate. Second, the mitochondrial outer membrane enzyme glycerol-3-phosphate acyltransferase esterifies an acyl-group to the sn-1 position of sn-glycerol 3-phosphate to form 1-acyl-sn-glycerol 3-phosphate (lysophosphatidic acid or LPA). Third, the enzyme 1-acyl-sn-glycerol-3-phosphate acyltransferase converts LPA into phosphatidic acid (PA or 1,2-diacyl-sn-glycerol 3-phosphate) by esterifying an acyl-group to the sn-2 position of the glycerol backbone. PA is then transferred to the inner mitochondrial membrane to continue cardiolipin synthesis. Fourth, magnesium-dependent phosphatidate cytidylyltransferase catalyzes the conversion of PA into CDP-diacylglycerol. Fifth, CDP-diacylglycerol--glycerol-3-phosphate 3-phosphatidyltransferase synthesizes phosphatidylglycerophosphate (PGP). Sixth, phosphatidylglycerophosphatase and protein-tyrosine phosphatase dephosphorylates PGP to form phosphatidylglycerol (PG). Last, cardiolipin synthase catalyzes the synthesis of cardiolipin by transferring a phosphatidyl group from a second CDP-diacylglycerol to PG. It requires a divalent metal cation cofactor.

Proteins:
Glycerol-3-phosphate dehydrogenase [NAD(+)], cytoplasmic (Gpd1, P13707); Glycerol-3-phosphate dehydrogenase [NAD(+)], cytoplasmic (Gpd1, Q5DTS5); 1-Acyl-sn-glycerol-3-phosphate acyltransferase epsilon (Agpat5, Q9D1E8); 1-acyl-sn-glycerol-3-phosphate acyltransferase epsilon (Agpat5, Q8CGN6); Phosphatidate cytidylyltransferase 2 (Cds2, Q99L43); Phosphatidate cytidylyltransferase 2 (Cds2, Q6NSU1); CDP-diacylglycerol--glycerol-3-phosphate 3-phosphatidyltransferase, mitochondrial (Pgs1, Q8BHF7); CDP-diacylglycerol--glycerol-3-phosphate 3-phosphatidyltransferase, mitochondrial (Pgs1, Q8R4R7); Phosphatidylglycerophosphatase and protein-tyrosine phosphatase 1 (Ptpmt1, Q66GT5); Phosphatidylglycerophosphatase and protein-tyrosine phosphatase 1 (Ptpmt1, Q9D622); Glycerol-3-phosphate acyltransferase; Cardiolipin synthase

Genes in the diagram:
Gpam, Crls1

Metabolites:
CDP-DG(18:2(9Z,11Z)/i-21:0); Coenzyme A; Cytidine monophosphate; Cytidine triphosphate; Dihydroxyacetone phosphate; Glycerol 3-phosphate; Hydrogen Ion; Isohexadecanoyl-CoA; NAD; NADH; PG(16:0/16:0); Phosphate; Pyrophosphate; Tridecanoyl-CoA; Water

Reactions among these elements:
1. Dihydroxyacetone phosphate + NADH => Glycerol 3-phosphate + NAD; catalyst: Glycerol-3-phosphate dehydrogenase [NAD(+)], cytoplasmic (Gpd1)

References:
PMID 3027100, PMID 3755721, PMID 3015943, PMID 1721057, PMID 16682971, PMID 16141072